One subsystem of blankName (saracardoso/Metabolic_Models), a genome-scale metabolic model of Homo sapiens: 84 reactions and 69 genes.

- dolichyl-phosphate-D-mannose + G00006 -> dolichyl-phosphate + G10595 + H+ in the endoplasmic reticulum. MAR07274 (EC 2.4.1.258), encoded by ALG3.
- dolichyl-phosphate + H2O -> dolichol + Pi in the endoplasmic reticulum. MAR07261 (EC 2.4.1.256), encoded by ALG10.
- dolichol [endoplasmic reticulum] <-> dolichol [cytosol]. Dolichol Diffusion, Human (Uterus) (EC 3.6.1.43), no gene assigned.
- CTP + dolichol -> CDP + dolichyl-phosphate + H+ in the cytosol. MAR07263 (EC 2.7.1.108), encoded by DOLK.
- dolichyl-phosphate + UDP-N-acetylglucosamine -> N-acetyl-D-glucosaminyldiphosphodolichol + UMP in the cytosol. MAR07264 (EC 2.7.8.15), encoded by DPAGT1.
- N-acetyl-D-glucosaminyldiphosphodolichol + UDP-N-acetylglucosamine -> H+ + N,N-chitobiosyldiphosphodolichol + UDP in the cytosol. MAR07265 (EC 2.4.1.141), encoded by ALG13 or ALG14.
- GDP-mannose + N,N-chitobiosyldiphosphodolichol -> beta-D-mannosyldiacetylchitobiosyldiphosphodolichol + GDP + H+ in the cytosol. MAR07266 (EC 2.4.1.142), encoded by ALG1.
- beta-D-mannosyldiacetylchitobiosyldiphosphodolichol + GDP-mannose -> alpha-D-mannosyl-beta-D-mannosyl-diacetylchitobiosyldiphosphodolichol + GDP + H+ in the cytosol. MAR07267 (EC 2.4.1.132), encoded by ALG2.
- alpha-D-mannosyl-beta-D-mannosyl-diacetylchitobiosyldiphosphodolichol + GDP-mannose -> G00005 + GDP + H+ in the cytosol. MAR07268 (EC 2.4.1.257), encoded by ALG2.
- G00005 + GDP-mannose -> G10526 + GDP + H+ in the cytosol. MAR07269 (EC 2.4.1.131), encoded by ALG11.
- G10526 + GDP-mannose -> G00006 + GDP + H+ in the cytosol. MAR07270 (EC 2.4.1.131), encoded by ALG11.
- dolichyl-phosphate + GDP-mannose -> dolichyl-phosphate-D-mannose + GDP in the cytosol. MAR07271 (EC 2.4.1.83), encoded by (DPM1 and DPM2 and DPM3) or ALG12.
- dolichyl-phosphate + UDP-glucose -> UDP + dolichyl-D-glucosyl-phosphate in the cytosol. UDPglucose:Dolichyl-Phosphate Beta-D-Glucosyltransferase (Liver) (EC 2.4.1.117), encoded by ALG5. PMID 8280060.
- dolichyl-D-glucosyl-phosphate [cytosol] -> dolichyl-D-glucosyl-phosphate [endoplasmic reticulum]. Dolichyl Beta-D-Glucosyl Phosphate Flippase (Liver), no gene assigned. PMID 12137737.
- dolichyl-D-glucosyl-phosphate + G00007 -> dolichyl-phosphate + G10598 + H+ in the endoplasmic reticulum. MAR07279 (EC 2.4.1.267), encoded by ALG6.
- dolichyl-phosphate + UDP-glucose -> dolichyl-D-glucosyl-phosphate + UDP in the endoplasmic reticulum. MAR07278 (EC 2.4.1.117), encoded by ALG5.
- dolichyl-D-glucosyl-phosphate + G10598 -> dolichyl-phosphate + G10599 + H+ in the endoplasmic reticulum. MAR07280 (EC 2.4.1.265), encoded by ALG8.
- dolichyl-D-glucosyl-phosphate + G10599 -> (Glc)3 (GlcNAc)2 (Man)9 (PP-Dol)1 + dolichyl-phosphate + H+ in the endoplasmic reticulum. MAR07281 (EC 2.4.1.256), encoded by ALG10 or ALG10B or ALG8.
- (Glc)3 (GlcNAc)2 (Man)9 (PP-Dol)1 + [protein]-L-asparagine -> (alpha-D-Glucosyl)3-(alpha-D-mannosyl)8-beta-D-mannosyl-diacetylchitobiosyl-L-asparagine (protein) + dolichyl-diphosphate + H+ in the endoplasmic reticulum. MAR07285 (EC 2.4.99.18), encoded by (RPN2 and DAD1 and STT3A and RPN1 and DDOST) or (TUSC3 and RPN2 and DAD1 and STT3B and RPN1 and DDOST).
- (alpha-D-Glucosyl)3-(alpha-D-mannosyl)8-beta-D-mannosyl-diacetylchitobiosyl-L-asparagine (protein) + H2O -> (alpha-D-Glucosyl)2-(alpha-D-mannosyl)8-beta-D-mannosyl-diacetylchitobiosyl-L-asparagine (protein) + glucose in the endoplasmic reticulum. MAR07286 (EC 3.2.1.106), encoded by MOGS.
- (alpha-D-Glucosyl)2-(alpha-D-mannosyl)8-beta-D-mannosyl-diacetylchitobiosyl-L-asparagine (protein) + H2O -> (alpha-D-Glucosyl)-(alpha-D-mannosyl)8-beta-D-mannosyl-diacetylchitobiosyl-L-asparagine (protein) + glucose in the endoplasmic reticulum. MAR07287 (EC 3.2.1.84), encoded by GANAB.
- (alpha-D-Glucosyl)-(alpha-D-mannosyl)8-beta-D-mannosyl-diacetylchitobiosyl-L-asparagine (protein) + H2O -> glucosyl-(alpha-D-mannosyl)7-beta-D-mannosyl-diacetylchitobiosyl-L-asparagine, isoform C (protein) + mannose in the endoplasmic reticulum. MAR07288, no gene assigned.
- glucosyl-(alpha-D-mannosyl)7-beta-D-mannosyl-diacetylchitobiosyl-L-asparagine, isoform C (protein) + H2O -> glucosyl-(alpha-D-mannosyl)6-beta-D-mannosyl-diacetylchitobiosyl-L-asparagine (protein) + mannose in the endoplasmic reticulum. MAR07291 (EC 3.2.1.113), encoded by MAN1A1 or MAN1C1 or MAN1B1 or MAN1A2.
- (alpha-D-Glucosyl)-(alpha-D-mannosyl)8-beta-D-mannosyl-diacetylchitobiosyl-L-asparagine (protein) + H2O -> glucosyl-(alpha-D-mannosyl)7-beta-D-mannosyl-diacetylchitobiosyl-L-asparagine, isoform B (protein) + mannose in the endoplasmic reticulum. MAR07289 (EC 3.2.1.113), encoded by MAN1A1 or MAN1C1 or MAN1B1 or MAN1A2. Closed in the default model.
- glucosyl-(alpha-D-mannosyl)7-beta-D-mannosyl-diacetylchitobiosyl-L-asparagine, isoform B (protein) + H2O -> glucosyl-(alpha-D-mannosyl)6-beta-D-mannosyl-diacetylchitobiosyl-L-asparagine (protein) + mannose in the endoplasmic reticulum. MAR07292, no gene assigned. Closed in the default model.
- (alpha-D-Glucosyl)-(alpha-D-mannosyl)8-beta-D-mannosyl-diacetylchitobiosyl-L-asparagine (protein) + H2O -> (alpha-D-mannosyl)8-beta-D-mannosyl-diacetylchitobiosyl-L-asparagine (protein) + glucose in the endoplasmic reticulum. MAR07290, no gene assigned. Closed in the default model.
- (alpha-D-mannosyl)8-beta-D-mannosyl-diacetylchitobiosyl-L-asparagine (protein) + H2O -> (alpha-D-mannosyl)7-beta-D-mannosyl-diacetylchitobiosyl-L-asparagine, isoform B (protein) + mannose in the endoplasmic reticulum. MAR07293 (EC 3.2.1.113), encoded by MAN1A1 or MAN1C1 or MAN1B1 or MAN1A2. Closed in the default model.
- dolichyl-diphosphate + H2O -> dolichyl-phosphate + H+ + Pi in the endoplasmic reticulum. MAR08691, encoded by DOLPP1.
- dolichyl-D-glucosyl-phosphate + H2O -> dolichyl-phosphate + glucose + H+ in the endoplasmic reticulum. MAR08692, no gene assigned. Closed in the default model.
- dolichyl-phosphate-D-mannose + G10595 -> dolichyl-phosphate + G10596 + H+ in the endoplasmic reticulum. MAR07275 (EC 2.4.1.259), encoded by (DPM1 and DPM2 and DPM3) or ALG9.
- dolichyl-phosphate-D-mannose + G10596 -> dolichyl-phosphate + G10597 + H+ in the endoplasmic reticulum. MAR07276 (EC 2.4.1.260), encoded by ALG12 or ALG3.
- dolichyl-phosphate-D-mannose + G10597 -> dolichyl-phosphate + G00007 + H+ in the endoplasmic reticulum. MAR07277 (EC 2.4.1.261), encoded by ALG9.
- (alpha-D-Glucosyl)3-(alpha-D-mannosyl)8-beta-D-mannosyl-diacetylchitobiosyl-L-asparagine (protein) + 4 H2O -> (alpha-D-mannosyl)7-beta-D-mannosyl-diacetylchitobiosyl-L-asparagine, isoform A (protein) + 3 glucose + mannose in the Golgi apparatus. MAR07301, no gene assigned. Closed in the default model.
- (alpha-D-mannosyl)7-beta-D-mannosyl-diacetylchitobiosyl-L-asparagine, isoform A (protein) + H2O -> (alpha-D-mannosyl)6-beta-D-mannosyl-diacetylchitobiosyl-L-asparagine (protein) (A) + mannose in the Golgi apparatus. MAR07310 (EC 3.2.1.113), encoded by MAN1A1 or MAN1C1 or MAN1B1 or MAN1A2. Closed in the default model.
- (alpha-D-mannosyl)6-beta-D-mannosyl-diacetylchitobiosyl-L-asparagine (protein) (A) + H2O -> (alpha-D-mannosyl)5-beta-D-mannosyl-diacetylchitobiosyl-L-asparagine (protein) (C) + mannose in the Golgi apparatus. MAR07315 (EC 3.2.1.113), encoded by MAN1A1 or MAN1C1 or MAN1B1 or MAN1A2. Closed in the default model.
- (alpha-D-mannosyl)5-beta-D-mannosyl-diacetylchitobiosyl-L-asparagine (protein) (C) + H2O -> (alpha-D-mannosyl)4-beta-D-mannosyl-diacetylchitobiosyl-L-asparagine (protein) + mannose in the Golgi apparatus. MAR07320 (EC 3.2.1.113), encoded by MAN1A1 or MAN1C1 or MAN1B1 or MAN1A2. Closed in the default model.
- (alpha-D-mannosyl)4-beta-D-mannosyl-diacetylchitobiosyl-L-asparagine (protein) + UDP-N-acetylglucosamine -> H+ + nm4masn + UDP in the Golgi apparatus. MAR07323 (EC 2.4.1.101), encoded by MGAT1.
- 2 H2O + nm4masn -> 2 mannose + nm2masn in the Golgi apparatus. MAR07324 (EC 3.2.1.114), encoded by MAN2A1 or MAN2A2.
- nm2masn + UDP-N-acetylglucosamine -> H+ + n2m2masn + UDP in the Golgi apparatus. MAR07325 (EC 2.4.1.143), encoded by MGAT2.
- n2m2masn + UDP-N-acetylglucosamine -> H+ + n2m2nmasn + UDP in the Golgi apparatus. MAR07326 (EC 2.4.1.144), encoded by MGAT3.
- n2m2masn + UDP-N-acetylglucosamine -> G00020 + H+ + UDP in the Golgi apparatus. MAR07327 (EC 2.4.1.145), encoded by MGAT4A or MGAT4B or MGAT4C. Closed in the default model.
- G00020 + UDP-N-acetylglucosamine -> G00021 + H+ + UDP in the Golgi apparatus. MAR07328 (EC 2.4.1.155), encoded by MGAT5. Closed in the default model.
- G00021 + UDP-N-acetylglucosamine -> G00022 + H+ + UDP in the Golgi apparatus. MAR07329 (EC 2.4.1.201), encoded by MGAT4C. PMID 10570912. Closed in the default model.
- GDP-L-fucose + n2m2masn -> fn2m2masn + GDP + H+ in the Golgi apparatus. MAR07332 (EC 2.4.1.68), encoded by FUT8. Closed in the default model.
- fn2m2masn + 2 UDP-galactose -> 2 H+ + l2fn2m2masn + 2 UDP in the Golgi apparatus. MAR07333 (EC 2.4.1.38), encoded by B4GALT1 or B4GALT2 or B4GALT5 or B4GALT3. Closed in the default model.
- 2 CMP-N-acetylneuraminate + l2fn2m2masn -> 2 CMP + 2 H+ + PA6 in the Golgi apparatus. MAR07334 (EC 2.4.99.1), encoded by ST6GAL1 or ST6GAL2. Closed in the default model.
- n2m2masn + UDP-N-acetylglucosamine -> H+ + n3m2masn + UDP in the Golgi apparatus. MAR08693 (EC 2.4.1.145), encoded by MGAT4A or MGAT4B or MGAT4C. Closed in the default model.
- n3m2masn + UDP-N-acetylglucosamine -> H+ + n4m2masn + UDP in the Golgi apparatus. MAR08694 (EC 2.4.1.155), encoded by MGAT5. Closed in the default model.
- n4m2masn + UDP-N-acetylglucosamine -> H+ + n5m2masn + UDP in the Golgi apparatus. MAR08695, no gene assigned. Closed in the default model.
- (alpha-D-mannosyl)7-beta-D-mannosyl-diacetylchitobiosyl-L-asparagine, isoform A (protein) + H2O -> (alpha-D-mannosyl)6-beta-D-mannosyl-diacetylchitobiosyl-L-asparagine (protein) (C) + mannose in the Golgi apparatus. MAR07313 (EC 3.2.1.113), encoded by MAN1A1 or MAN1C1 or MAN1B1 or MAN1A2. Closed in the default model.
- (alpha-D-mannosyl)6-beta-D-mannosyl-diacetylchitobiosyl-L-asparagine (protein) (C) + H2O -> (alpha-D-mannosyl)5-beta-D-mannosyl-diacetylchitobiosyl-L-asparagine (protein) (C) + mannose in the Golgi apparatus. MAR07319 (EC 3.2.1.113), encoded by MAN1A1 or MAN1C1 or MAN1B1 or MAN1A2. Closed in the default model.
- (alpha-D-Glucosyl)2-(alpha-D-mannosyl)8-beta-D-mannosyl-diacetylchitobiosyl-L-asparagine (protein) + 3 H2O -> (alpha-D-mannosyl)7-beta-D-mannosyl-diacetylchitobiosyl-L-asparagine, isoform A (protein) + 2 glucose + mannose in the Golgi apparatus. MAR07302, no gene assigned. Closed in the default model.
- (alpha-D-Glucosyl)-(alpha-D-mannosyl)8-beta-D-mannosyl-diacetylchitobiosyl-L-asparagine (protein) + 2 H2O -> (alpha-D-mannosyl)7-beta-D-mannosyl-diacetylchitobiosyl-L-asparagine, isoform A (protein) + glucose + mannose in the Golgi apparatus. MAR07303, no gene assigned. Closed in the default model.
- glucosyl-(alpha-D-mannosyl)7-beta-D-mannosyl-diacetylchitobiosyl-L-asparagine, isoform C (protein) + 2 H2O -> (alpha-D-mannosyl)6-beta-D-mannosyl-diacetylchitobiosyl-L-asparagine (protein) (C) + glucose + mannose in the Golgi apparatus. MAR07304, no gene assigned. Closed in the default model.
- glucosyl-(alpha-D-mannosyl)7-beta-D-mannosyl-diacetylchitobiosyl-L-asparagine, isoform B (protein) + 2 H2O -> (alpha-D-mannosyl)6-beta-D-mannosyl-diacetylchitobiosyl-L-asparagine (protein) (B2) + glucose + mannose in the Golgi apparatus. MAR07305, no gene assigned. Closed in the default model.
- (alpha-D-mannosyl)6-beta-D-mannosyl-diacetylchitobiosyl-L-asparagine (protein) (B2) + H2O -> (alpha-D-mannosyl)5-beta-D-mannosyl-diacetylchitobiosyl-L-asparagine (protein) (B1) + mannose in the Golgi apparatus. MAR07317 (EC 3.2.1.113), encoded by MAN1A1 or MAN1C1 or MAN1B1 or MAN1A2. Closed in the default model.
- (alpha-D-mannosyl)5-beta-D-mannosyl-diacetylchitobiosyl-L-asparagine (protein) (B1) + H2O -> (alpha-D-mannosyl)4-beta-D-mannosyl-diacetylchitobiosyl-L-asparagine (protein) + mannose in the Golgi apparatus. MAR07321 (EC 3.2.1.113), encoded by MAN1A1 or MAN1C1 or MAN1B1 or MAN1A2.
- (alpha-D-mannosyl)6-beta-D-mannosyl-diacetylchitobiosyl-L-asparagine (protein) (B2) + H2O -> (alpha-D-mannosyl)5-beta-D-mannosyl-diacetylchitobiosyl-L-asparagine (protein) (B2) + mannose in the Golgi apparatus. MAR07318 (EC 3.2.1.113), encoded by MAN1A1 or MAN1C1 or MAN1B1 or MAN1A2. Closed in the default model.
- (alpha-D-mannosyl)5-beta-D-mannosyl-diacetylchitobiosyl-L-asparagine (protein) (B2) + H2O -> (alpha-D-mannosyl)4-beta-D-mannosyl-diacetylchitobiosyl-L-asparagine (protein) + mannose in the Golgi apparatus. MAR07322 (EC 3.2.1.113), encoded by MAN1A1 or MAN1C1 or MAN1B1 or MAN1A2. Closed in the default model.
- glucosyl-(alpha-D-mannosyl)6-beta-D-mannosyl-diacetylchitobiosyl-L-asparagine (protein) + 2 H2O -> (alpha-D-mannosyl)5-beta-D-mannosyl-diacetylchitobiosyl-L-asparagine (protein) (B1) + glucose + mannose in the Golgi apparatus. MAR07306, no gene assigned.
- (alpha-D-mannosyl)8-beta-D-mannosyl-diacetylchitobiosyl-L-asparagine (protein) + H2O -> (alpha-D-mannosyl)7-beta-D-mannosyl-diacetylchitobiosyl-L-asparagine, isoform A (protein) + mannose in the Golgi apparatus. MAR07308 (EC 3.2.1.113), encoded by MAN1A1 or MAN1C1 or MAN1B1 or MAN1A2. Closed in the default model.
- (alpha-D-mannosyl)8-beta-D-mannosyl-diacetylchitobiosyl-L-asparagine (protein) + H2O -> (alpha-D-mannosyl)7-beta-D-mannosyl-diacetylchitobiosyl-L-asparagine, isoform C (protein) + mannose in the Golgi apparatus. MAR07309 (EC 3.2.1.113), encoded by MAN1A1 or MAN1C1 or MAN1B1 or MAN1A2. Closed in the default model.
- (alpha-D-mannosyl)7-beta-D-mannosyl-diacetylchitobiosyl-L-asparagine, isoform C (protein) + H2O -> (alpha-D-mannosyl)6-beta-D-mannosyl-diacetylchitobiosyl-L-asparagine (protein) (C) + mannose in the Golgi apparatus. MAR07314 (EC 3.2.1.113), encoded by MAN1A1 or MAN1C1 or MAN1B1 or MAN1A2. Closed in the default model.
- (alpha-D-mannosyl)7-beta-D-mannosyl-diacetylchitobiosyl-L-asparagine, isoform B (protein) + H2O -> (alpha-D-mannosyl)6-beta-D-mannosyl-diacetylchitobiosyl-L-asparagine (protein) (B1) + mannose in the Golgi apparatus. MAR07311 (EC 3.2.1.113), encoded by MAN1A1 or MAN1C1 or MAN1B1 or MAN1A2. Closed in the default model.
- (alpha-D-mannosyl)6-beta-D-mannosyl-diacetylchitobiosyl-L-asparagine (protein) (B1) + H2O -> (alpha-D-mannosyl)5-beta-D-mannosyl-diacetylchitobiosyl-L-asparagine (protein) (B1) + mannose in the Golgi apparatus. MAR07316 (EC 3.2.1.113), encoded by MAN1A1 or MAN1C1 or MAN1B1 or MAN1A2. Closed in the default model.
- (alpha-D-mannosyl)7-beta-D-mannosyl-diacetylchitobiosyl-L-asparagine, isoform B (protein) + H2O -> (alpha-D-mannosyl)6-beta-D-mannosyl-diacetylchitobiosyl-L-asparagine (protein) (B2) + mannose in the Golgi apparatus. MAR07312 (EC 3.2.1.113), encoded by MAN1A1 or MAN1C1 or MAN1B1 or MAN1A2. Closed in the default model.
- H2O + PA6 -> 6-deoxy-L-galactose + de-Fuc form of PA6 in the extracellular. MAR07580 (EC 3.2.1.51), encoded by FUCA2 or FUCA1. Closed in the default model.
- H2O + PA6 -> 6-deoxy-L-galactose + de-Fuc form of PA6 in the lysosome. MAR07582 (EC 3.2.1.51), encoded by FUCA2 or FUCA1. Closed in the default model.
- de-Fuc form of PA6 + H2O -> [protein]-L-asparagine + de-Fuc form of PA6 (wo peptide linkage) in the lysosome. MAR07574 (EC 3.5.1.26), encoded by AGA.
- de-Fuc form of PA6 (wo peptide linkage) + H2O -> de-Fuc, GlcNAc removed PA6 (wo peptide linkage) + N-acetylglucosamine in the lysosome. MAR07575 (EC 3.2.1.96), encoded by ENGASE.
- de-Fuc, GlcNAc removed PA6 (wo peptide linkage) + 2 H2O -> l2n2m2mn + 2 N-acetylneuraminate in the lysosome. MAR07576 (EC 3.4.16.5, 3.2.1.18, 3.2.1.23), encoded by CTSA or NEU2 or NEU3 or GLB1 or NEU4 or NEU1.
- 2 H2O + l2n2m2mn -> 2 galactose + n2m2mn in the lysosome. MAR07577 (EC 3.1.6.4, 3.2.1.18, 3.2.1.23, 3.4.16.5), encoded by CTSA and GALNS and GLB1 and NEU1.
- 2 H2O + n2m2mn -> (alpha-D-mannosyl)2-beta-D-mannosyl-N-acetylglucosamine + 2 N-acetylglucosamine in the lysosome. MAR07578 (EC 3.2.1.52), encoded by HEXB or HEXD or HEXA.
- (alpha-D-mannosyl)2-beta-D-mannosyl-N-acetylglucosamine + 2 H2O -> beta-1,4-mannose-N-acetylglucosamine + 2 mannose in the lysosome. MAR07428 (EC 3.2.1.24), encoded by MAN2B2 or MAN2B1 or MAN2C1.
- beta-1,4-mannose-N-acetylglucosamine + H2O -> mannose + N-acetylglucosamine in the lysosome. MAR07429 (EC 3.2.1.25), encoded by MANBA.
- H2O + n2m2nmasn -> [protein]-L-asparagine + n2m2nm in the lysosome. MAR07585 (EC 3.5.1.26), encoded by AGA.
- H2O + n2m2nm -> n2m2nmn + N-acetylglucosamine in the lysosome. MAR07586, encoded by ENGASE.
- 3 H2O + n2m2nmn -> (alpha-D-mannosyl)2-beta-D-mannosyl-N-acetylglucosamine + 3 N-acetylglucosamine in the lysosome. MAR07587 (EC 3.2.1.52), encoded by HEXB or HEXD or HEXA.
- PPi + trans,trans,cis-geranyl-geranyl-pp <-> dimethylallyl-PP + farnesyl-PP in the cytosol. MAR01532 (EC 2.5.1.10), encoded by GGPS1 or FDPS. PMID 9741684, 9054372.
- farnesyl-PP + isopentenyl-pPP -> PPi + trans,trans,cis-geranyl-geranyl-pp in the cytosol. Farnesyltranstransferase (Trans, Trans, Cis-Geranylgeranyl Diphosphate-Generating) (EC 6.3.2.17), no gene assigned.
- 16 isopentenyl-pPP + trans,trans,cis-geranyl-geranyl-pp -> dehydrodolichol-diphosphate + 16 PPi in the cytosol. MAR07254 (EC 2.5.1.87), encoded by DHDDS. Closed in the default model.
- dehydrodolichol-diphosphate + H2O -> dehydrodolichol-phosphate + H+ + Pi in the cytosol. MAR07258, no gene assigned. Closed in the default model.
- dehydrodolichol-phosphate + H2O -> dehydrodolichol + Pi in the cytosol. MAR07259, no gene assigned. Closed in the default model.
- dehydrodolichol + H+ + NADPH -> dolichol + NADP+ in the cytosol. MAR07260, no gene assigned. Closed in the default model.

Subsystem: N-glycan metabolism